The Consensus Genome-Scale Metabolic Model of Yeast (hongzhonglu/digital_cell_course): Glyoxylate and dicarboxylate metabolism
Organism: Saccharomyces cerevisiae S288C
6 reactions and 2 genes.

- 2 hydrogen peroxide => 2 H2O + oxygen in the cytoplasm. catalase (EC 1.11.1.6), encoded by CTT1 [YGR088W]. PMID 3536508. KEGG R00009; MetaNetX MNXR96455. KEGG ID curated (PR #220)
- formate + NAD => CO2 + NADH in the cytoplasm. formate dehydrogenase (EC 1.2.1.2), encoded by FDH1 [YOR388C]. KEGG R00519; MetaNetX MNXR99475.
- H2O + 2-phosphoglycolate => phosphate + glycolate in the cytoplasm. 2-phosphoglycolate phosphohydrolase (EC 3.1.3.18), no gene assigned. KEGG R01334; MetaNetX MNXR102543. added after the Biolog update (PR #149); rhea:14369;2-phosphoglycolate_P Source
- 3-oxalomalate(3-) <=> glyoxylate + oxaloacetate in the cytoplasm. 3-oxalomalate glyoxylate-lyase (oxaloacetate-forming) (EC 4.1.3.13), no gene assigned. KEGG R00477; MetaNetX MNXR106549. added after the Biolog update (PR #149); rhea:22032;3-oxalomalate(3-)_C Source
- CoA + H+ + 2-hydroxyglutarate <=> glyoxylate + H2O + propionyl-CoA in the cytoplasm. seed:rxn00681, no gene assigned. MetaNetX MNXR134240. metabolites observed in metabolomics data (PR #156) | model.S(400,3932) curated (PR #222) | model.S(601,3932) curated (PR #222) | model.S(610,3932) curated (PR #222)
- glyoxylate + H2O + propionyl-CoA => CoA + H+ + (2R,3S)-3-methylmalate in the cytoplasm. malate/beta-methylmalate synthase (EC 2.3.3.-), no gene assigned. MetaNetX MNXR121603. metabolites observed in metabolomics data (PR #156)